One subsystem of Rhodosporidium toruloides-GEM_v1.3.0 (SysBioChalmers/MESBcourse), a genome-scale metabolic model of Rhodotorula toruloides NP11: 6 reactions and 4 genes.
The model file names no subsystems; reactions are grouped by the subsystem or pathway that their identifiers have in BiGG, VMH, KEGG or MetaCyc, so a group may be only a fragment of its pathway.

reaction | equation | compartment | EC | gene rule | PMID
acetyl-CoA carboxylase, reaction | acetyl-CoA + ATP + bicarbonate → ADP + H+ + malonyl-CoA + phosphate | cytoplasm | 6.3.4.14 | RHTO_02161 and RHTO_02004 | -
adenosylmethionine-8-amino-7-oxononanoate transaminase | 8-amino-7-oxononanoate + S-adenosyl-L-methionine → 7,8-diaminononanoate + S-adenosyl-4-methylthio-2-oxobutanoate | cytoplasm | 2.6.1.62 | RHTO_02358 | -
adenosylmethionine-8-amino-7-oxononanoate transaminase (reversible) | 7,8-diaminononanoate + S-adenosyl-4-methylthio-2-oxobutanoate → 8-amino-7-oxononanoate + S-adenosyl-L-methionine | cytoplasm | 2.6.1.62 | RHTO_02358 | -
biotin synthase | dethiobiotin + polysulphur → biotin + 2 H+ | cytoplasm | 2.8.1.6 | RHTO_00205 | -
biotin synthase (reversible) | biotin + 2 H+ → dethiobiotin + polysulphur | cytoplasm | 2.8.1.6 | RHTO_00205 | -
biotin-[acetyl-CoA-carboxylase] ligase | ATP + biotin + H+ → biotinyl-5'-AMP + diphosphate | cytoplasm | 6.3.4.-, 6.3.4.10, 6.3.4.11, 6.3.4.15, 6.3.4.9 | RHTO_02161 | -

Genes: RHTO_02161, RHTO_02004, RHTO_02358, RHTO_00205

Subsystem: Biotin metabolism